A KEGG organism pathway
Organism: Erythrobacter sp. JK5 (Prokaryotes > Bacteria > Alphaproteobacteria > Erythrobacter)
Genes are placed on KEGG's reference pathway by orthology. The organism may not use every step.

Reactions
L-Methionine => S-Adenosyl-L-methionine. Orthophosphate + Diphosphate + S-Adenosyl-L-methionine <=> ATP + L-Methionine + H2O (R00177, EC 2.5.1.6). Catalysed by S-adenosylmethionine synthetase: metK (KDC96_14490).
cis-beta-D-Glucosyl-2-hydroxycinnamate => cis-2-Hydroxycinnamate. cis-beta-D-Glucosyl-2-hydroxycinnamate + H2O <=> cis-2-Hydroxycinnamate + D-Glucose (R04998, EC 3.2.1.21). Catalysed by beta-glucosidase: KDC96_00645, KDC96_00685, KDC96_16120.
3-Dehydroshikimate => 3,5-Dehydroshikimate. 3-Dehydroshikimate + NADP+ <=> 3,5-Dehydroshikimate + NADPH + H+ (R12885, EC 1.1.1.25). Catalysed by shikimate dehydrogenase: aroE (KDC96_12955).

This pathway is Biosynthesis of various plant secondary metabolites - Erythrobacter sp. JK5.
KEGG pathway eryt00999
Class: Metabolism > Biosynthesis of other secondary metabolites
